AUG15_reduced_model_CF_ZeLa_P8_Bio145 (LewisLabUCSD/iCHO3K): C5-BRANCHED DIBASIC ACID METABOLISM
Organism: an organism or community that the file does not name
6 reactions and 4 genes.

1. Itaconate--CoA ligase (GDP-forming), mitochondrial (ITCOAL1m), EC 6.2.1.4
   CoA + gtp c10h12n5o14p3 + itaconate c5h4o4 <-> phosphate + gdp c10h12n5o11p2 + itaconyl coa c26h35n7o19p3s  (mitochondrion)
   Genes: Suclg1 and Suclg2

2. L-Citramalyl-CoA hydro-lyase, mitochondrial (CITMCOAHm), EC 4.2.1.56
   h2o + itaconyl coa c26h35n7o19p3s <-> (3s)-citramalyl-coa(5-); 2-hydroxy-2-methyl-butanedioyl - coa  (mitochondrion)
   Genes: Clybl

3. L-Citramalyl-CoA pyruvate-lyase (CITMCOALm), EC 4.1.3.25
   (3s)-citramalyl-coa(5-); 2-hydroxy-2-methyl-butanedioyl - coa -> pyruvate + acetyl-coa  (mitochondrion)
   Genes: Clybl

4. Itaconate--CoA ligase (ADP-forming), mitochondrial (ITCOALm), EC 6.2.1.5
   CoA + atp c10h12n5o13p3 + itaconate c5h4o4 <-> adp c10h12n5o10p2 + phosphate + itaconyl coa c26h35n7o19p3s  (mitochondrion)
   Genes: Suclg1 and Sucla2

5. mesaconate--CoA ligase (ADP-forming), mitochondrial (MECOALm)
   CoA + atp c10h12n5o13p3 + mesaconate;(e)-2-methyl-2-butenedioic acid <-> adp c10h12n5o10p2 + phosphate + mesaconyl-coa  (mitochondrion)
   Genes: Suclg1 and Sucla2

6. mesaconate--CoA ligase (GDP-forming) (MECOAS1m)
   CoA + gtp c10h12n5o14p3 + mesaconate;(e)-2-methyl-2-butenedioic acid <-> phosphate + gdp c10h12n5o11p2 + mesaconyl-coa  (mitochondrion)
   Genes: Suclg1 and Suclg2